Keratan sulfate biosynthesis in an organism or community that the file does not name
Subsystem of workspaceTestingODEs20thAug (franciscozorrilla/Chalmers-iGEM2018), a genome-scale metabolic model of an organism or community that the file does not name. It holds 59 reactions.

1. HMR_7335, EC 2.4.99.6
   CMP-N-acetylneuraminate + l2fn2m2masn ⇌ CMP + keratan sulfate I biosynthesis, precursor 1  (Golgi apparatus)

2. HMR_7336
   keratan sulfate I biosynthesis, precursor 1 + UDP-N-acetylglucosamine ⇌ keratan sulfate I biosynthesis, precursor 2 + UDP  (Golgi apparatus)

3. HMR_7337
   keratan sulfate I biosynthesis, precursor 2 + UDP-galactose ⇌ keratan sulfate I biosynthesis, precursor 3 + UDP  (Golgi apparatus)

4. HMR_7338
   keratan sulfate I biosynthesis, precursor 3 + UDP-N-acetylglucosamine ⇌ keratan sulfate I biosynthesis, precursor 4 + UDP  (Golgi apparatus)

5. HMR_7339, EC 2.8.2.-
   keratan sulfate I biosynthesis, precursor 4 + PAPS ⇌ keratan sulfate I biosynthesis, precursor 5 + PAP  (Golgi apparatus)

6. HMR_7340
   keratan sulfate I biosynthesis, precursor 5 + UDP-galactose ⇌ keratan sulfate I biosynthesis, precursor 6 + UDP  (Golgi apparatus)

7. HMR_7341
   keratan sulfate I biosynthesis, precursor 6 + UDP-N-acetylglucosamine ⇌ keratan sulfate I biosynthesis, precursor 7 + UDP  (Golgi apparatus)

8. HMR_7342, EC 2.8.2.-
   keratan sulfate I biosynthesis, precursor 7 + PAPS ⇌ keratan sulfate I biosynthesis, precursor 8 + PAP  (Golgi apparatus)

9. HMR_7343
   keratan sulfate I biosynthesis, precursor 8 + UDP-galactose ⇌ keratan sulfate I biosynthesis, precursor 9 + UDP  (Golgi apparatus)

10. HMR_7344
   keratan sulfate I biosynthesis, precursor 9 + UDP-N-acetylglucosamine ⇌ keratan sulfate I biosynthesis, precursor 10 + UDP  (Golgi apparatus)

11. HMR_7345, EC 2.8.2.-
   keratan sulfate I biosynthesis, precursor 10 + PAPS ⇌ keratan sulfate I biosynthesis, precursor 11 + PAP  (Golgi apparatus)

12. HMR_7346
   keratan sulfate I biosynthesis, precursor 11 + UDP-galactose ⇌ keratan sulfate I biosynthesis, precursor 12 + UDP  (Golgi apparatus)

13. HMR_7347
   keratan sulfate I biosynthesis, precursor 12 + UDP-N-acetylglucosamine ⇌ keratan sulfate I biosynthesis, precursor 13 + UDP  (Golgi apparatus)

14. HMR_7348, EC 2.8.2.-
   keratan sulfate I biosynthesis, precursor 13 + PAPS ⇌ keratan sulfate I biosynthesis, precursor 14 + PAP  (Golgi apparatus)

15. HMR_7349
   keratan sulfate I biosynthesis, precursor 14 + UDP-galactose ⇌ keratan sulfate I biosynthesis, precursor 15 + UDP  (Golgi apparatus)

16. HMR_7350
   keratan sulfate I biosynthesis, precursor 15 + UDP-N-acetylglucosamine ⇌ keratan sulfate I biosynthesis, precursor 16 + UDP  (Golgi apparatus)

17. HMR_7351, EC 2.8.2.-
   keratan sulfate I biosynthesis, precursor 16 + PAPS ⇌ keratan sulfate I biosynthesis, precursor 17 + PAP  (Golgi apparatus)

18. HMR_7352
   keratan sulfate I biosynthesis, precursor 17 + UDP-galactose ⇌ keratan sulfate I biosynthesis, precursor 18 + UDP  (Golgi apparatus)

19. HMR_7353
   keratan sulfate I biosynthesis, precursor 18 + UDP-N-acetylglucosamine ⇌ keratan sulfate I biosynthesis, precursor 19 + UDP  (Golgi apparatus)

20. HMR_7354, EC 2.8.2.-
   keratan sulfate I biosynthesis, precursor 19 + PAPS ⇌ keratan sulfate I biosynthesis, precursor 20 + PAP  (Golgi apparatus)

21. HMR_7355
   keratan sulfate I biosynthesis, precursor 20 + UDP-galactose ⇌ keratan sulfate I biosynthesis, precursor 21 + UDP  (Golgi apparatus)

22. HMR_7356
   keratan sulfate I biosynthesis, precursor 21 + UDP-N-acetylglucosamine ⇌ keratan sulfate I biosynthesis, precursor 22 + UDP  (Golgi apparatus)

23. HMR_7357, EC 2.8.2.-
   keratan sulfate I biosynthesis, precursor 22 + PAPS ⇌ keratan sulfate I biosynthesis, precursor 23 + PAP  (Golgi apparatus)

24. HMR_7358
   keratan sulfate I biosynthesis, precursor 23 + UDP-galactose ⇌ keratan sulfate I biosynthesis, precursor 24 + UDP  (Golgi apparatus)

25. HMR_7359
   keratan sulfate I biosynthesis, precursor 24 + UDP-N-acetylglucosamine ⇌ keratan sulfate I biosynthesis, precursor 25 + UDP  (Golgi apparatus)

26. HMR_7360, EC 2.8.2.-
   keratan sulfate I biosynthesis, precursor 25 + PAPS ⇌ keratan sulfate I biosynthesis, precursor 26 + PAP  (Golgi apparatus)

27. HMR_7361
   keratan sulfate I biosynthesis, precursor 26 + UDP-galactose ⇌ keratan sulfate I biosynthesis, precursor 27 + UDP  (Golgi apparatus)

28. HMR_7362
   keratan sulfate I biosynthesis, precursor 27 + UDP-N-acetylglucosamine ⇌ keratan sulfate I biosynthesis, precursor 28 + UDP  (Golgi apparatus)

29. HMR_7363, EC 2.8.2.-
   keratan sulfate I biosynthesis, precursor 28 + PAPS ⇌ keratan sulfate I biosynthesis, precursor 29 + PAP  (Golgi apparatus)

30. HMR_7364
   keratan sulfate I biosynthesis, precursor 29 + UDP-galactose ⇌ keratan sulfate I biosynthesis, precursor 30 + UDP  (Golgi apparatus)

31. HMR_7365
   keratan sulfate I biosynthesis, precursor 30 + UDP-N-acetylglucosamine ⇌ keratan sulfate I biosynthesis, precursor 31 + UDP  (Golgi apparatus)

32. HMR_7366, EC 2.8.2.-
   keratan sulfate I biosynthesis, precursor 31 + PAPS ⇌ keratan sulfate I biosynthesis, precursor 32 + PAP  (Golgi apparatus)

33. HMR_7367
   keratan sulfate I biosynthesis, precursor 32 + UDP-galactose ⇌ keratan sulfate I biosynthesis, precursor 33 + UDP  (Golgi apparatus)

34. HMR_7368
   keratan sulfate I biosynthesis, precursor 33 + UDP-N-acetylglucosamine ⇌ keratan sulfate I biosynthesis, precursor 34 + UDP  (Golgi apparatus)

35. HMR_7369, EC 2.8.2.-
   keratan sulfate I biosynthesis, precursor 34 + PAPS ⇌ keratan sulfate I biosynthesis, precursor 35 + PAP  (Golgi apparatus)

36. HMR_7370
   keratan sulfate I biosynthesis, precursor 35 + UDP-galactose ⇌ keratan sulfate I biosynthesis, precursor 36 + UDP  (Golgi apparatus)

37. HMR_7371, EC 2.8.2.17, 2.8.2.21
   keratan sulfate I biosynthesis, precursor 36 + PAPS ⇌ keratan sulfate I + PAP  (Golgi apparatus)

38. HMR_7447, EC 2.8.2.-
   keratan sulfate II biosynthesis, precursor 5 + PAPS ⇌ keratan sulfate II biosynthesis, precursor 6 + PAP  (Golgi apparatus)

39. HMR_7448
   keratan sulfate II biosynthesis, precursor 6 + UDP-galactose ⇌ keratan sulfate II biosynthesis, precursor 7 + UDP  (Golgi apparatus)

40. HMR_7449
   keratan sulfate II biosynthesis, precursor 7 + UDP-N-acetylglucosamine ⇌ keratan sulfate II biosynthesis, precursor 8 + UDP  (Golgi apparatus)

41. HMR_7450, EC 2.8.2.-
   keratan sulfate II biosynthesis, precursor 8 + PAPS ⇌ keratan sulfate II biosynthesis, precursor 9 + PAP  (Golgi apparatus)

42. HMR_7451
   keratan sulfate II biosynthesis, precursor 9 + UDP-galactose ⇌ keratan sulfate II biosynthesis, precursor 10 + UDP  (Golgi apparatus)

43. HMR_7452, EC 2.8.2.17, 2.8.2.21
   keratan sulfate II biosynthesis, precursor 10 + PAPS ⇌ keratan sulfate II (core 2-linked) + PAP  (Golgi apparatus)

44. HMR_7476, EC 2.8.2.-
   keratan sulfate II (core 4-linked), biosynthesis, precursor 5 + PAPS ⇌ keratan sulfate II (core 4-linked), biosynthesis, precursor 6 + PAP  (Golgi apparatus)

45. HMR_7477
   keratan sulfate II (core 4-linked), biosynthesis, precursor 6 + UDP-galactose ⇌ keratan sulfate II (core 4-linked), biosynthesis, precursor 7 + UDP  (Golgi apparatus)

46. HMR_7478
   keratan sulfate II (core 4-linked), biosynthesis, precursor 7 + UDP-N-acetylglucosamine ⇌ keratan sulfate II (core 4-linked), biosynthesis, precursor 8 + UDP  (Golgi apparatus)

47. HMR_7479, EC 2.8.2.-
   keratan sulfate II (core 4-linked), biosynthesis, precursor 8 + PAPS ⇌ keratan sulfate II (core 4-linked), biosynthesis, precursor 9 + PAP  (Golgi apparatus)

48. HMR_7480
   keratan sulfate II (core 4-linked), biosynthesis, precursor 9 + UDP-galactose ⇌ keratan sulfate II (core 4-linked), biosynthesis, precursor 10 + UDP  (Golgi apparatus)

49. HMR_7481, EC 2.8.2.17, 2.8.2.21
   keratan sulfate II (core 4-linked), biosynthesis, precursor 10 + PAPS ⇌ keratan sulfate II (core 4-linked) + PAP  (Golgi apparatus)

50. HMR_7442, EC 2.4.99.4
   CMP-N-acetylneuraminate + core 2 ⇌ CMP + keratan sulfate II biosynthesis, precursor 1  (Golgi apparatus)

51. HMR_7443
   keratan sulfate II biosynthesis, precursor 1 + UDP-galactose ⇌ keratan sulfate II biosynthesis, precursor 2 + UDP  (Golgi apparatus)

52. HMR_7444
   keratan sulfate II biosynthesis, precursor 2 + UDP-N-acetylglucosamine ⇌ keratan sulfate II biosynthesis, precursor 3 + UDP  (Golgi apparatus)

53. HMR_7445
   keratan sulfate II biosynthesis, precursor 3 + UDP-galactose ⇌ keratan sulfate II biosynthesis, precursor 4 + UDP  (Golgi apparatus)

54. HMR_7446
   keratan sulfate II biosynthesis, precursor 4 + UDP-N-acetylglucosamine ⇌ keratan sulfate II biosynthesis, precursor 5 + UDP  (Golgi apparatus)

55. HMR_7471
   core 4 + 2 UDP-galactose ⇌ keratan sulfate II (core 4-linked), biosynthesis, precursor 1 + 2 UDP  (Golgi apparatus)

56. HMR_7472, EC 2.4.99.4
   CMP-N-acetylneuraminate + keratan sulfate II (core 4-linked), biosynthesis, precursor 1 ⇌ CMP + keratan sulfate II (core 4-linked), biosynthesis, precursor 2  (Golgi apparatus)

57. HMR_7473
   keratan sulfate II (core 4-linked), biosynthesis, precursor 2 + UDP-N-acetylglucosamine ⇌ keratan sulfate II (core 4-linked), biosynthesis, precursor 3 + UDP  (Golgi apparatus)

58. HMR_7474
   keratan sulfate II (core 4-linked), biosynthesis, precursor 3 + UDP-galactose ⇌ keratan sulfate II (core 4-linked), biosynthesis, precursor 4 + UDP  (Golgi apparatus)

59. HMR_7475
   keratan sulfate II (core 4-linked), biosynthesis, precursor 4 + UDP-N-acetylglucosamine ⇌ keratan sulfate II (core 4-linked), biosynthesis, precursor 5 + UDP  (Golgi apparatus)